One subsystem of KBase model GCF_000147695.2, a genome-scale metabolic model of Thermoanaerobacter wiegelii Rt8.B1: 3 reactions and 5 genes.
The model file names no subsystems; reactions are grouped by the subsystem or pathway that their identifiers have in BiGG, VMH, KEGG or MetaCyc, so a group may be only a fragment of its pathway.

- NADH + H+ + Butanal <-> NAD + n-Butanol in the cytosol. rxn02527 (EC 1.1.1.-), encoded by THEWI_RS01640.
- ATP + CoA + Acetoacetate -> PPi + AMP + H+ + Acetoacetyl-CoA in the cytosol. Acetoacetate:CoA ligase (AMP-forming) (EC 6.2.1.16), encoded by THEWI_RS09610.
- ATP + Butyrate <-> ADP + Butanoylphosphate in the cytosol. ATP:butanoate 1-phosphotransferase (EC 2.7.2.7), encoded by THEWI_RS10855 and THEWI_RS03130 and THEWI_RS10870.

Subsystem: Butanoate metabolism